AGORA2 Actinobacillus pleuropneumoniae serovar 7 str AP76: N-glycan degradation
Organism: Actinobacillus pleuropneumoniae serovar 7 str AP76
4 reactions and 5 genes.

1. CMP-N-acetylneuraminate:alpha-N-acetylneuraminyl-2,3-beta-D-galactoside alpha-2,8-N-acetylneuraminyltransferase
   CMP-N-acetyl-beta-neuraminate(2-) + alpha-N-acetylneuraminosyl-(2->3)-beta-D-galactosyl-(1->4)-beta-D-glucosylceramide(1-) <-> CMP + GD3 + H+  (cytosol)
   Genes: APP7_RS04415

2. CMP-N-acetylneuraminate:alpha-N-acetylneuraminyl-2,3-beta-D-galactoside alpha-2,8-N-acetylneuraminyltransferase
   alpha-N-Acetylneuraminyl-2,3-beta-D-galactosyl-R + CMP-N-acetyl-beta-neuraminate(2-) <-> alpha-N-Acetylneuraminyl-2,8-alpha-N-acetylneuraminyl-2,3-beta-D- galactosyl-R + CMP + H+  (cytosol)
   Genes: APP7_RS04415

3. D-Galactosyl-N-acetyl-D-galactosaminyl-(N-acetylneuraminyl)-D- galactosyl-D-glucosylceramide galactohydrolase
   ganglioside GM1 + H2O <-> N-Acetyl-D-galactosaminyl-1,4-beta-N-acetylneuraminyl-2,3-alpha-D- galactosyl-1,4-beta-D-glucosylceramide + D-Galactose  (cytosol)
   Genes: APP7_RS05340 or WP_005617476.1

4. UDP-alpha-D-galactose:D-galactosyl-(1->4)-beta-D-glucosyl-R 3-beta-galactosyltransferase
   D-Galactosyl-1,4-beta-D-glucosyl-R + UDP-D-galactose(2-) <-> D-Galactosyl-1,3-beta-D-galactosyl-1,4-beta-D-glucosyl-R + H+ + UDP  (cytosol)
   Genes: WP_012478271.1 or APP7_RS00035